AGORA2 Acinetobacter baumannii IS 58: ROS detoxification
Organism: Acinetobacter baumannii IS 58
3 reactions and 8 genes.

1. Superoxide Dismutase, EC 1.15.1.1
   2 H+ + 2 superoxide => Hydrogen peroxide + O2  (cytosol)
   Genes: ACINIS58_RS05870 or ACINIS58_RS09100
   KEGG R00275; MetaNetX MNXR104498

2. hydrogen peroxide reductase (thioredoxin), EC 1.11.1.7
   Hydrogen peroxide + Reduced thioredoxin => 2 H2O + Oxidized thioredoxin  (cytosol)
   Genes: ACINIS58_RS18580 or ACINIS58_RS22435
   MetaNetX MNXR84323

3. Hydrogen-Peroxide:Hydrogen-Peroxide Oxidoreductase Ec:1.11.1.6
   2 Hydrogen peroxide => 2 H2O + O2  (cytosol)
   Genes: ACINIS58_RS21400 or ACINIS58_RS06760 or ACINIS58_RS14255 or ACINIS58_RS21070
   MetaNetX MNXR1045

Genes: ACINIS58_RS05870, ACINIS58_RS09100, ACINIS58_RS18580, ACINIS58_RS22435, ACINIS58_RS21400, ACINIS58_RS06760, ACINIS58_RS14255, ACINIS58_RS21070